Methylobacillus flagellatus KT SEED model (ModelSEED/ProjectNotebooks): Pyruvate metabolism II: acetyl-CoA, acetogenesis from pyruvate
Organism: Methylobacillus flagellatus KT
4 reactions and 5 genes.

- H2O + NAD + Acetaldehyde -> NADH + Acetate + 2 H+ in the cytosol. Acetaldehyde:NAD+ oxidoreductase (EC 1.2.1.3), encoded by peg.2021.
- Acetyl-CoA + Dihydrolipoamide <-> CoA + S-Acetyldihydrolipoamide in the cytosol. acetyl-CoA:enzyme N6-(dihydrolipoyl)lysine S-acetyltransferase (EC 2.3.1.12), encoded by peg.2099.
- Lipoamide + 2-Hydroxyethyl-ThPP <-> TPP + S-Acetyldihydrolipoamide in the cytosol. 2-(alpha-Hydroxyethyl)thiamine diphosphate:lipoamide (EC 1.2.4.1), encoded by peg.2098.
- Pyruvate + TPP + H+ -> CO2 + 2-Hydroxyethyl-ThPP in the cytosol. pyruvate:thiamin diphosphate acetaldehydetransferase (EC 1.2.4.1), encoded by peg.2098 or (peg.2143 and peg.2144).